De Novo Triacylglycerol Biosynthesis TG(18:2(9Z,12Z)/20:0/20:0) (SMP0090729, PW091749)

Organism: Rattus norvegicus
Category: Metabolic

Description
A triglyceride (TG, triacylglycerol, TAG, or triacylglyceride) is an ester derived from glycerol and three fatty acids. Triglycerides are the main constituents of body fat in humans and other animals, as well as vegetable fat. They are also present in the blood to enable the bidirectional transference of adipose fat and blood glucose from the liver, and are a major component of human skin oils (Wikipedia). De novo biosynthesis of triglycerides is also known as the phosphatidic acid pathway, and it is mainly associated with the liver and adipose tissue. All membrane-localized enzymes are coloured dark green in the image. First, dihydroxyacetone phosphate (or glycerone phosphate) from glycolysis is used by the cytosolic enzyme glycerol-3-phosphate dehydrogenase [NAD(+)] to synthesize sn-glycerol 3-phosphate. Second, the mitochondrial outer membrane enzyme glycerol-3-phosphate acyltransferase esterifies an acyl-group to the sn-1 position of sn-glycerol 3-phosphate to form 1-acyl-sn-glycerol 3-phosphate (lysophosphatidic acid or LPA). The next three steps are localized to the endoplasmic reticulum membrane. The enzyme 1-acyl-sn-glycerol-3-phosphate acyltransferase converts LPA into phosphatidic acid (1,2-diacyl-sn-glycerol 3-phosphate) by esterifying an acyl-group to the sn-2 position of the glycerol backbone. Next, magnesium-dependent phosphatidate phosphatase catalyzes the conversion of phosphatidic acid into diacylglycerol. Last, the enzyme diacylglycerol O-acyltransferase synthesizes triacylglycerol from diacylglycerol and a fatty acyl-CoA.

Reactions
1. NADH + Dihydroxyacetone phosphate + Hydrogen Ion => NAD + Glycerol 3-phosphate; enzyme: Glycerol-3-phosphate dehydrogenase [NAD(+)], cytoplasmic (Gpd1l)
2. Linoleoyl-CoA + Glycerol 3-phosphate => Coenzyme A + LPA(18:2(9Z,12Z)/0:0); enzyme: Glycerol-3-phosphate acyltransferase 2, mitochondrial (Gpat2)
3. Transport: LPA(18:2(9Z,12Z)/0:0) [Mitochondrial Outer Membrane] => LPA(18:2(9Z,12Z)/0:0) [Endoplasmic Reticulum Membrane]
4. Eicosanoyl-CoA + LPA(18:2(9Z,12Z)/0:0) => Coenzyme A + PA(18:2(9Z,12Z)/20:0); enzyme: 1-acylglycerol-3-phosphate O-acyltransferase 1
5. PA(18:2(9Z,12Z)/20:0) + Water => DG(18:2(9Z,12Z)/20:0/0:0) + Phosphate; enzyme: Lipin 2
6. Eicosanoyl-CoA + DG(18:2(9Z,12Z)/20:0/0:0) => Coenzyme A + TG(18:2(9Z,12Z)/20:0/20:0)[iso3]; enzyme: Diacylglycerol O-acyltransferase (Dgat1)

Linked pathways
Glycolysis via Dihydroxyacetone phosphate

Proteins
Glycerol-3-phosphate dehydrogenase [NAD(+)] (Gpd1l, D3ZAP9); Glycerol-3-phosphate acyltransferase 2, mitochondrial (Gpat2, D3ZI76); 1-acylglycerol-3-phosphate O-acyltransferase 1; Lipin 2; Diacylglycerol O-acyltransferase 1 (Dgat1, Q9ERM3)

Metabolites
Coenzyme A; DG(18:2(9Z,12Z)/20:0/0:0); Dihydroxyacetone phosphate; Eicosanoyl-CoA; Glycerol 3-phosphate; Hydrogen Ion; LPA(18:2(9Z,12Z)/0:0); Linoleoyl-CoA; NAD; NADH; PA(18:2(9Z,12Z)/20:0); Phosphate; TG(18:2(9Z,12Z)/20:0/20:0)[iso3]; Water